AGORA2 Escherichia coli O26 H11 str CFSAN001629: CoA synthesis
Organism: Escherichia coli O26 H11 str CFSAN001629
12 reactions and 10 genes.

- 3-methyl-2-oxobutanoate + H2O + 5,10-Methylenetetrahydrofolate -> 2-Dehydropantoate + 5,6,7,8-Tetrahydrofolate in the cytosol. 3-methyl-2-oxobutanoate hydroxymethyltransferase (EC 2.1.2.11), encoded by 1232150.3.332.peg.
- 2-Dehydropantoate + H+ + NADPH -> NADP+ + (R)-Pantoate in the cytosol. 2-dehydropantoate 2-reductase (EC 1.1.1.169), encoded by 1232150.3.1106.peg.
- beta-alanine + ATP + (R)-Pantoate -> AMP + H+ + (R)-Pantothenate + Diphosphate in the cytosol. pantothenate synthase (EC 6.3.2.1), encoded by 1232150.3.331.peg.
- ATP + (R)-Pantothenate -> D-4-Phosphopantothenate + ADP + H+ in the cytosol. Pantothenate Kinase (EC 2.7.1.33), encoded by 1232150.3.1889_7.peg.
- D-4-Phosphopantothenate + ATP + L-cysteine -> N-((R)-4-Phosphopantothenoyl)-L-cysteine + AMP + H+ + Diphosphate in the cytosol. Phosphopantothenate-Cysteine Ligase (EC 6.3.2.-, 6.3.2.5), encoded by CFSAN001629_RS14330.
- N-((R)-4-Phosphopantothenoyl)-L-cysteine + H+ -> CO2 + Pantetheine 4-phosphate in the cytosol. Phosphopantothenoylcysteine Decarboxylase (EC 4.1.1.36), encoded by 1232150.3.2638.peg.
- ATP + H+ + Pantetheine 4-phosphate -> Dephospho-CoA + Diphosphate in the cytosol. Phosphopantetheine Adenylyltransferase (Ec 2.7.7.3), encoded by 1232150.3.2633_15.peg.
- ATP + Dephospho-CoA -> ADP + CoA + H+ in the cytosol. Dephospho Coenzyme A Kinase (EC 2.7.1.24), encoded by 1232150.3.300_12.peg.
- ATP + pantetheine <-> ADP + H+ + Pantetheine 4-phosphate in the cytosol. ATP:Pantothenate 4-Phosphotransferase (EC 2.7.1.33), encoded by 1232150.3.1889_7.peg.
- D-4-Phosphopantothenate + CTP + L-cysteine -> N-((R)-4-Phosphopantothenoyl)-L-cysteine + CMP + H+ + Diphosphate in the cytosol. (R)-4-Phosphopantothenate:L-Cysteine Ligase Ec:6.3.2.5, encoded by 1232150.3.2638.peg.
- apoprotein + CoA -> acyl carrier protein + H+ + adenosine 3,5-bismonophosphate(4-) in the cytosol. acyl-carrier protein synthase (EC 2.7.8.7), encoded by CFSAN001629_RS00240.
- acyl carrier protein + H2O -> apoprotein + H+ + Pantetheine 4-phosphate in the cytosol. [acyl-carrier-protein] phosphodiesterase (EC 3.1.4.14), encoded by CFSAN001629_RS21490.

Genes: CFSAN001629_RS00240, CFSAN001629_RS21490, 1232150.3.300_12.peg, 1232150.3.1106.peg, 1232150.3.332.peg, 1232150.3.331.peg, 1232150.3.1889_7.peg, 1232150.3.2638.peg, CFSAN001629_RS14330, 1232150.3.2633_15.peg